1653434.9 (emmamglass/ProbioticsAndWomensHealth): genome-scale metabolic model of Sellimonas intestinalis
File 1653434.9.sbml in the GitHub repository emmamglass/ProbioticsAndWomensHealth.

The model has 1046 reactions, 1108 metabolites and 964 genes. Metabolites by compartment: cytosol 1061, extracellular 47.
The model file names no subsystems; reactions are grouped by the subsystem or pathway that their identifiers have in BiGG, VMH, KEGG or MetaCyc, so a group may be only a fragment of its pathway.

Subsystems (reactions, genes):
- Reactions with no subsystem: 85, 133
- Purine metabolism: 76, 103
- Pyrimidine metabolism: 56, 54
- Exchange and demand reactions: 48, 0
- Porphyrin and chlorophyll metabolism: 43, 50
- Transport: 42, 0
- Fatty acid biosynthesis: 36, 20
- Arginine and proline metabolism: 34, 51
- Glycolysis / Gluconeogenesis: 27, 45
- Glycine, serine and threonine metabolism: 25, 43
- Cysteine and methionine metabolism: 24, 36
- Phenylalanine, tyrosine and tryptophan biosynthesis: 23, 23
- Galactose metabolism: 21, 34
- Nicotinate and nicotinamide metabolism: 20, 22
- Alanine, aspartate and glutamate metabolism: 19, 36
- Pentose phosphate pathway: 19, 33
- Amino sugar and nucleotide sugar metabolism: 17, 19
- Valine, leucine and isoleucine biosynthesis: 17, 15
- One carbon pool by folate: 15, 12
- Starch and sucrose metabolism: 15, 28
- Ubiquinone and other terpenoid-quinone biosynthesis: 14, 13
- Lysine biosynthesis: 14, 28
- Pantothenate and CoA biosynthesis: 13, 16
- Pentose and glucuronate interconversions: 13, 15
- Terpenoid backbone biosynthesis: 12, 13
- Histidine metabolism: 12, 18
- Valine, leucine and isoleucine degradation: 12, 7
- Glycerophospholipid metabolism: 11, 12
- Pyruvate metabolism: 11, 17
- Fructose and mannose metabolism: 11, 17
- Vitamin B6 metabolism: 11, 6
- Methane metabolism: 10, 18
- Phenylalanine metabolism: 10, 19
- Thiamine metabolism: 10, 11
- Selenocompound metabolism: 9, 25
- Glycerolipid metabolism: 9, 19
- Drug metabolism - other enzymes: 9, 11
- Citrate cycle (TCA cycle): 8, 8
- Folate biosynthesis: 8, 13
- Tryptophan metabolism: 8, 8
- Glutathione metabolism: 7, 7
- Peptidoglycan biosynthesis: 7, 10
- Streptomycin biosynthesis: 6, 13
- Propanoate metabolism: 6, 8
- Sphingolipid metabolism: 6, 17
- Glyoxylate and dicarboxylate metabolism: 6, 13
- Glucosinolate biosynthesis: 6, 1
- Nitrogen metabolism: 5, 16
- Aminobenzoate degradation: 5, 8
- Chloroalkane and chloroalkene degradation: 5, 10
- Sulfur metabolism: 5, 5
- Riboflavin metabolism: 4, 10
- Butanoate metabolism: 4, 4
- Lipopolysaccharide biosynthesis: 4, 4
- Biosynthesis of ansamycins: 4, 5
- D-Glutamine and D-glutamate metabolism: 4, 4
- Phosphonate and phosphinate metabolism: 3, 3
- Carbon fixation in photosynthetic organisms: 3, 6
- D-Alanine metabolism: 3, 8
- Fatty Acid Degradation: 3, 8
- Biotin metabolism: 3, 4
- Lipoic acid metabolism: 3, 2
- Limonene and pinene degradation: 3, 6
- Ascorbate and aldarate metabolism: 3, 8
- Butirosin and neomycin biosynthesis: 3, 2
- beta-Alanine metabolism: 3, 5
- Monoterpenoid biosynthesis: 3, 1
- Drug metabolism - cytochrome P450: 3, 1
- molybdenum cofactor biosynthesis: 2, 7
- Inositol phosphate metabolism: 2, 2
- Naphthalene degradation: 2, 4
- Benzoate degradation: 2, 4
- Taurine and hypotaurine metabolism: 2, 2
- Arachidonic acid metabolism: 2, 1
- Metabolism of xenobiotics by cytochrome P450: 2, 2
- Aminoacyl-tRNA biosynthesis: 2, 2
- Cyanoamino acid metabolism: 2, 1
- Phenylpropanoid biosynthesis: 2, 2
- glycerol degradation V: 1, 3
- Biosynthesis of unsaturated fatty acids: 1, 7
- Tyrosine metabolism: 1, 4
- lactose degradation II: 1, 8
- trehalose degradation I (low osmolarity): 1, 1
- Steroid hormone biosynthesis: 1, 2
- Biosynthesis of vancomycin group antibiotics: 1, 1
- Caprolactam degradation: 1, 2
- Chlorocyclohexane and chlorobenzene degradation: 1, 1
- Styrene degradation: 1, 2
- S-methyl-5'-thioadenosine degradation III: 1, 3
- pyruvate fermentation to acetate and lactate I: 1, 1
- superpathway of cytosolic glycolysis (plants), pyruvate dehydrogenase and TCA cycle: 1, 1
- Carotenoid biosynthesis: 1, 1
- C5-Branched dibasic acid metabolism: 1, 1
- enterobacterial common antigen biosynthesis: 1, 1
- fatty acid beta-oxidation II (peroxisome): 1, 1
- Penicillin and cephalosporin biosynthesis: 1, 1
- Biosynthesis of type II polyketide products: 1, 1
- Ether lipid metabolism: 1, 1
- Retinol metabolism: 1, 1
- Glycosphingolipid biosynthesis - ganglio series: 1, 1
- citrate lyase activation: 1, 1
- Tetracycline biosynthesis: 1, 1
- superpathway of seleno-compound metabolism: 1, 2
- L-methionine biosynthesis IV (archaea): 1, 0
- L-lysine biosynthesis I: 1, 0
- iron reduction and absorption: 1, 0
- nitrogen fixation I (ferredoxin): 1, 0

Biomass reaction Biomass Reaction: 0.4 Protein biosynthesis + 0.15 RNA transcription + 0.05 DNA replication + 0.05 Lipid + 0.2 Cofactor Pool + 20 H2O + 20 ATP => Biomass + 20 ADP + 20 Phosphate